AGORA2 Escherichia coli KTE129: Arginine and proline metabolism
Organism: Escherichia coli KTE129
45 reactions and 73 genes.

- 1-Pyrroline-4-hydroxy-2-carboxylate + H2O + H+ <=> 2,5-Dioxopentanoate + Ammonium in the cytosol. 1-Pyrroline-4-hydroxy-2-carboxylate aminohydrolase (decyclizing) (EC 3.5.4.22), encoded by WIS_RS22295.
- 5-Deoxyadenosine + H2O => 5-deoxyribose + Adenine in the cytosol. 5-deoxyadenosine nuclosidase, no gene assigned.
- N(2)-acetyl-L-ornithine + 2-Oxoglutarate <=> 2-acetamido-5-oxopentanoate + L-glutamate in the cytosol. acetylornithine transaminase (EC 2.6.1.11), encoded by 1169384.3.4364_7.peg.
- ATP + L-glutamate => ADP + L-Glutamate 5-phosphate in the cytosol. glutamate 5-kinase (EC 2.7.2.11), encoded by 1169384.3.215.peg.
- L-Glutamate 5-phosphate + H+ + NADPH <=> L-Glutamate 5-semialdehyde + NADP+ + phosphate in the cytosol. Glutamate-5-semialdehyde dehydrogenase, reversible (EC 1.2.1.41), encoded by 1169384.3.216.peg.
- N(2)-acetyl-L-ornithine + L-glutamate <=> N-acetyl-L-glutamate(2-) + Ornithine in the cytosol. ornithine transacetylase (EC 2.3.1.35), encoded by 1169384.3.4363_17.peg.
- N-acetyl-L-glutamate(2-) + ATP => N-acetyl-L-gamma-glutamyl phosphate(3-) + ADP in the cytosol. acetylglutamate kinase (EC 2.7.2.8), encoded by (WIS_RS03690 or WP_001339391.1) or (WIS_RS03690 or WP_001339391.1).
- 4-Aminobutanoate + L-arginine <=> 4-Guanidinobutanoate + Ornithine in the cytosol. L-Arginine:glycine amidinotransferase, encoded by WIS_RS20270 or WIS_RS11680 or WIS_RS03750 or WIS_RS01115 or WP_001540649.1.
- 4-Guanidinobutanoate + H2O <=> 4-Aminobutanoate + Urea in the cytosol. 4-Guanidinobutanoate amidinohydrolase, encoded by WIS_RS23030 or WP_001538353.1.
- S-Adenosyl-L-methionine + H+ => S-Adenosylmethioninamine + CO2 in the cytosol. Adenosylmethionine Decarboxylase (EC 4.1.1.50), encoded by WIS_RS24280.
- Allophanate + H2O + 3 H+ => 2 CO2 + 2 Ammonium in the cytosol. allophanate hydrolase (EC 3.5.1.54), encoded by WIS_RS20795 and WIS_RS20790.
- 4-Guanidinobutanamide + H2O => 4-Guanidinobutanoate + Ammonium in the cytosol. amidase (EC 3.5.1.4), encoded by WIS_RS23680.
- H2O + 2-Phenylacetamide => Ammonium + phenylacetate in the cytosol. amidase (EC 3.5.1.4), encoded by WIS_RS23680.
- Acetamide + H2O => Acetate + Ammonium in the cytosol. amidase (EC 3.5.1.4), encoded by WIS_RS23680.
- Acrylamide + H2O => acrylate + Ammonium in the cytosol. amidase (EC 3.5.1.4), encoded by WIS_RS23680.
- L-arginine + H+ => agmatinium(2+) + CO2 in the cytosol. arginine decarboxylase (EC 4.1.1.19), encoded by WIS_RS02800 or WIS_RS09415 or (WIS_RS01830 or WP_000671169.1 or WP_001295380.1 or WP_001540470.1).
- agmatinium(2+) + H2O => Putrescine + Urea in the cytosol. agmatinase (EC 3.5.3.11), encoded by WIS_RS09425 or WP_000105562.1.
- Putrescine + Spermidine <=> trimethylenediaminium + Homospermidine in the cytosol. Spermidine:putrescine 4-aminobutyltransferase, encoded by WP_000197204.1 or WIS_RS03810.
- 2 Putrescine <=> Homospermidine + Ammonium in the cytosol. Putrescine:putrescine 4-aminobutyltransferase (ammonia-forming), encoded by WP_000197204.1 or WIS_RS03810.
- 2-Oxoglutarate + Putrescine => 4-Aminobutanal + L-glutamate in the cytosol. Putrescine Transaminase (EC 2.6.1.29), encoded by WIS_RS08455 or WP_001297164.1.
- L-arginine <=> D-arginine in the cytosol. Arginine racemase, encoded by WIS_RS04500 or WIS_RS12165.
- L-arginine + Succinyl-CoA => CoA + H+ + N2-Succinyl-L-arginine in the cytosol. Arginine succinyltransferase (EC 2.3.1.109), encoded by WIS_RS15670 or WP_001538817.1.
- 2 H2O + 2 H+ + N2-Succinyl-L-arginine => CO2 + 2 Ammonium + N2-Succinyl-L-ornithine in the cytosol. Succinylarginine dihydrolase (EC 2.6.1.69), encoded by WP_001538815.1 or WIS_RS15680.
- 2-Oxoglutarate + N2-Succinyl-L-ornithine => L-glutamate + N2-Succinyl-L-glutamate 5-semialdehyde in the cytosol. Succinylornithine transaminase (EC 2.6.1.81), encoded by WIS_RS15665.
- H2O + NAD+ + N2-Succinyl-L-glutamate 5-semialdehyde => 2 H+ + NADH + N2-Succinyl-L-glutamate in the cytosol. Succinylglutamic semialdehyde dehydrogenase (EC 1.2.1.71), encoded by WIS_RS15675.
- H2O + N2-Succinyl-L-glutamate => L-glutamate + Succinate in the cytosol. Succinylglutamate desuccinylase (EC 3.5.1.96), encoded by (WP_000368502.1 or WIS_RS15685) or (WP_000368502.1 or WIS_RS15685).
- ATP + CO2 + Ammonium => ADP + Carbamoyl phosphate + 2 H+ in the cytosol. Carbamate kinase, encoded by WP_000037976.1 or WIS_RS23085 or WP_000855408.1 or WIS_RS04630 or WIS_RS21775 or WP_000661659.1 or WP_001540234.1.
- N(2)-acetyl-L-ornithine + Carbamoyl phosphate => N-Acetyl-L-citrulline + phosphate in the cytosol. N-acetylornithine carbamoyltransferase (EC 2.1.3.9), encoded by WP_001540229.1 or WIS_RS11675 or WP_000098601.1 or WP_000087285.1 or WIS_RS04655 or WIS_RS09435.
- creatinine + H2O + H+ <=> N-Methylhydantoin + Ammonium in the cytosol. Creatinine iminohydrolase, encoded by WIS_RS18215 or WP_001176294.1.
- 2-Oxoglutarate + erythro-4-hydroxy-L-glutamate(1-) => 4-hydroxy-2-oxoglutarate(2-) + L-glutamate in the cytosol. L-Erythro-4-Hydroxyglutamate:2-Oxoglutarate Aminotransferase (EC 2.6.1.1), encoded by WIS_RS19770 or WP_000462681.1.
- 4-hydroxy-2-oxoglutarate(2-) <=> glyoxylate + Pyruvate in the cytosol. 2-dehydro-3-deoxy-phosphogluconate aldolase (EC 4.1.2.14), encoded by (WIS_RS15175 and WIS_RS15175) or WIS_RS15175.
- gamma-glutamyl-gamma-butyraldehyde + H2O + NADP+ <=> gamma-glutamyl-gamma aminobutyric acid + 2 H+ + NADPH in the cytosol. gamma-glutamyl-gamma aminobutyric acid dehydrogenase (EC 1.2.1.-), encoded by WP_000799949.1 or WP_001289157.1 or WIS_RS06715.
- gamma-glutamyl-gamma-butyraldehyde + H2O + NAD+ <=> gamma-glutamyl-gamma aminobutyric acid + 2 H+ + NADH in the cytosol. Gamma-glutamyl-gamma aminobutyric acid dehydrogenase, NAD (EC 1.2.1.-), encoded by WP_001289157.1 or WP_000799949.1 or WIS_RS06715.
- S-Adenosyl-L-methionine + [Myeline basic protein] L-arginine <=> S-Adenosyl-L-homocysteine + H+ + [Myeline basic protein] N(omega)-methyl-L-arginine in the cytosol. S-Adenosyl-L-methionine:[myelin-basic-protein]-arginine N-omega methyltransferase, encoded by WP_001540407.1.
- 5-Methylthioadenosine + H2O => 5-Methylthio-D-ribose + Adenine in the cytosol. methylthioadenosine nucleosidase (EC 3.2.2.16), encoded by WIS_RS24085 and WIS_RS24085.
- 5-Methylthio-D-ribose + ATP => 5-Methylthio-5-deoxy-D-ribose 1-phosphate + ADP + H+ in the cytosol. 5-methylthioribose kinase (EC 2.7.1.100), encoded by WIS_RS01720 or WP_000132327.1.
- 5-Methylthio-5-deoxy-D-ribose 1-phosphate <=> 5-Methylthio-5-deoxy-D-ribulose 1-phosphate in the cytosol. 5-Methylthioribose-1-Phosphate Isomerase (EC 5.3.1.23), encoded by WIS_RS01715 or WP_001022014.1.
- NADP+ + L-proline <=> 1-Pyrroline-5-carboxylate + 2 H+ + NADPH in the cytosol. L-ProlineNADP+ 5-oxidoreductase (EC 1.5.1.2), encoded by WP_001538366.1 or WIS_RS22430.
- NAD+ + L-proline => 1-Pyrroline-5-carboxylate + 2 H+ + NADH in the cytosol. L-ProlineNAD+ 5-Oxidoreductase (EC 1.5.1.2, 1.5.99.8), encoded by WP_001538366.1 or WIS_RS22430.
- FAD + L-proline => 1-Pyrroline-5-carboxylate + FADH2 + H+ in the cytosol. Proline Dehydrogenase (EC 1.5.-.-, 1.5.99.8), encoded by WIS_RS19425.
- trans-4-hydroxy-L-proline + FAD <=> L-1-Pyrroline-3-hydroxy-5-carboxylate + FADH2 + H+ in the cytosol. Proline dehydrogenase (trans-4-Hydroxy-L-proline) (EC 1.5.99.8), encoded by WIS_RS19425.
- Glutathionylspermidine + H2O => Reduced glutathione + Spermidine in the cytosol. Glutathionylspermidine amidase (EC 3.5.1.78), encoded by WIS_RS08950.
- ATP + Reduced glutathione + Spermidine => ADP + Glutathionylspermidine + H+ + phosphate in the cytosol. Glutathionylspermidine synthetase (EC 6.3.1.8), encoded by WIS_RS08950.
- Acetyl-CoA + Spermidine => N(1)-acetylspermidinium(2+) + CoA + H+ in the cytosol. Spermidine acetyltransferase (EC 2.3.1.57), encoded by WP_001538774.1 or WIS_RS16470.
- Acetyl-CoA + Spermidine => CoA + H+ + N(8)-acetylspermidinium(2+) in the cytosol. Spermidine acetyltransferase (N8) (EC 2.3.1.57, 2.6.1.29), encoded by WP_001538774.1 or WIS_RS16470.